Cardiolipin Biosynthesis CL(8:0/10:0/i-15:0/i-15:0) (SMP0670593)

Organism: Rattus norvegicus
Category: Metabolite Pathway / Metabolic
Propagated by homology from SMP0228437

Description
Cardiolipin (CL) is an important component of the inner mitochondrial membrane where it constitutes about 20% of the total lipid composition. It is essential for the optimal function of numerous enzymes that are involved in mitochondrial energy metabolism (Wikipedia). Cardiolipin biosynthesis occurs mainly in the mitochondria, but there also exists an alternative synthesis route for CDP-diacylglycerol that takes place in the endoplasmic reticulum. This second route may supplement this pathway. All membrane-localized enzymes are coloured dark green in the image. First, dihydroxyacetone phosphate (or glycerone phosphate) from glycolysis is used by the cytosolic enzyme glycerol-3-phosphate dehydrogenase [NAD(+)] to synthesize sn-glycerol 3-phosphate. Second, the mitochondrial outer membrane enzyme glycerol-3-phosphate acyltransferase esterifies an acyl-group to the sn-1 position of sn-glycerol 3-phosphate to form 1-acyl-sn-glycerol 3-phosphate (lysophosphatidic acid or LPA). Third, the enzyme 1-acyl-sn-glycerol-3-phosphate acyltransferase converts LPA into phosphatidic acid (PA or 1,2-diacyl-sn-glycerol 3-phosphate) by esterifying an acyl-group to the sn-2 position of the glycerol backbone. PA is then transferred to the inner mitochondrial membrane to continue cardiolipin synthesis. Fourth, magnesium-dependent phosphatidate cytidylyltransferase catalyzes the conversion of PA into CDP-diacylglycerol. Fifth, CDP-diacylglycerol--glycerol-3-phosphate 3-phosphatidyltransferase synthesizes phosphatidylglycerophosphate (PGP). Sixth, phosphatidylglycerophosphatase and protein-tyrosine phosphatase dephosphorylates PGP to form phosphatidylglycerol (PG). Last, cardiolipin synthase catalyzes the synthesis of cardiolipin by transferring a phosphatidyl group from a second CDP-diacylglycerol to PG. It requires a divalent metal cation cofactor.

References
PMID 15057822, PMID 22673903, PMID 15489334, PMID 15632090